Pathway: Biosynthesis of secondary metabolites - Flavobacterium sediminilitoris (part 2 of 2)
KEGG pathway fsd01110
Organism: Flavobacterium sediminilitoris (Prokaryotes > Bacteria > Bacteroidota > Flavobacterium)
The steps and any description are KEGG's general ones. This genome's genes are matched to them by orthology.

Further reactions:
- Glycine <=> Ammonia. Glycine + Tetrahydrofolate + NAD+ <=> 5,10-Methylenetetrahydrofolate + Ammonia + CO2 + NADH + H+ (R01221, EC 1.4.1.27). Catalysed by glycine cleavage system P protein (glycine dehydrogenase): gcvP (LXD69_01530); dihydrolipoyl dehydrogenase: lpdA (LXD69_01280), lpdA (LXD69_13460); glycine cleavage system T protein (aminomethyltransferase): gcvT (LXD69_16020); glycine cleavage system H protein: gcvH (LXD69_07750).
- 2-Methoxy-6-all-trans-polyprenyl-1,4-benzoquinol <=> 5-Methoxy-2-methyl-3-(all-trans-polyprenyl)benzene-1,4-diol. S-Adenosyl-L-methionine + 2-Methoxy-6-all-trans-polyprenyl-1,4-benzoquinol <=> S-Adenosyl-L-homocysteine + 5-Methoxy-2-methyl-3-(all-trans-polyprenyl)benzene-1,4-diol (R09737, EC 2.1.1.201). Catalysed by demethylmenaquinone methyltransferase / 2-methoxy-6-polyprenyl-1,4-benzoquinol methylase: ubiE.
- D-Fructose 6-phosphate <=> D-Mannose 6-phosphate. D-Mannose 6-phosphate <=> D-Fructose 6-phosphate (R00772, EC 5.3.1.8). Catalysed by mannose-6-phosphate isomerase: LXD69_00370.
- D-Mannose 6-phosphate <=> D-Mannose 1-phosphate (R01818, EC 5.4.2.8). Catalysed by phosphomannomutase: glmM (LXD69_16290).
- D-Mannose 1-phosphate <=> GDP-mannose. GTP + D-Mannose 1-phosphate <=> Diphosphate + GDP-mannose (R00885, EC 2.7.7.13). Catalysed by mannose-1-phosphate guanylyltransferase: LXD69_01475.
- Isopenicillin N <=> Penicillin N (R04147, EC 5.1.1.17). Catalysed by isopenicillin-N epimerase: LXD69_03430.
- D-Glyceraldehyde 3-phosphate + Pyruvate <=> 1-Deoxy-D-xylulose 5-phosphate. Pyruvate + D-Glyceraldehyde 3-phosphate <=> 1-Deoxy-D-xylulose 5-phosphate + CO2 (R05636, EC 2.2.1.7). Catalysed by 1-deoxy-D-xylulose-5-phosphate synthase: LXD69_03260.
- Anthranilate <=> Anthraniloyl-CoA. ATP + Anthranilate + CoA <=> AMP + Diphosphate + Anthraniloyl-CoA (R00982, EC 6.2.1.32). Catalysed by 2-aminobenzoate-CoA ligase: LXD69_15375.
- Anthraniloyl-CoA <=> 2-Methylquinolin-4-ol. Anthraniloyl-CoA + 2 Malonyl-CoA <=> 2-Methylquinolin-4-ol + 3 CO2 + 3 CoA (R12049, EC 2.3.1.-). Catalysed by acyl carrier protein: LXD69_06120.
- Indoleglycerol phosphate <=> Indole. Indoleglycerol phosphate <=> Indole + D-Glyceraldehyde 3-phosphate (R02340, EC 4.2.1.20). Catalysed by tryptophan synthase alpha chain: trpA; tryptophan synthase beta chain: trpB.
- L-Methionine <=> S-Adenosyl-L-methionine. Orthophosphate + Diphosphate + S-Adenosyl-L-methionine <=> ATP + L-Methionine + H2O (R00177, EC 2.5.1.6). Catalysed by S-adenosylmethionine synthetase: metK (LXD69_03660).
- ADP-glucose <=> Amylose. ADP-glucose + Amylose <=> ADP + Amylose (R02421, EC 2.4.1.21). Catalysed by starch synthase: LXD69_06395.
- Canthaxanthin <=> Phoenicoxanthin. Canthaxanthin + 2 Reduced ferredoxin + H+ + Oxygen <=> Phoenicoxanthin + 2 Oxidized ferredoxin + H2O (R07568, EC 1.14.15.24). Catalysed by beta-carotene 3-hydroxylase: LXD69_00475.
- Phoenicoxanthin <=> Astaxanthin. Phoenicoxanthin + 2 Reduced ferredoxin + H+ + Oxygen <=> Astaxanthin + 2 Oxidized ferredoxin + H2O (R07572, EC 1.14.15.24). Catalysed by beta-carotene 3-hydroxylase: LXD69_00475.
- L-Ornithine <=> D-Ornithine (R00672, EC 5.1.1.12). Catalysed by ornithine racemase: LXD69_16075.
- L-Arogenate <=> L-Phenylalanine. L-Arogenate <=> L-Phenylalanine + H2O + CO2 (R00691, EC 4.2.1.51). Catalysed by prephenate dehydratase: LXD69_03565.
- trans,trans-Farnesyl diphosphate <=> di-trans,poly-cis-Undecaprenyl diphosphate. trans,trans-Farnesyl diphosphate + 8 Isopentenyl diphosphate <=> di-trans,poly-cis-Undecaprenyl diphosphate + 8 Diphosphate (R06447, EC 2.5.1.31). Catalysed by undecaprenyl diphosphate synthase: LXD69_07895.
- trans,trans-Farnesyl diphosphate <=> all-trans-Octaprenyl diphosphate. trans,trans-Farnesyl diphosphate + 5 Isopentenyl diphosphate <=> all-trans-Octaprenyl diphosphate + 5 Diphosphate (R09248, EC 2.5.1.90). Catalysed by octaprenyl-diphosphate synthase: LXD69_02290.
- Acyl-carrier protein + Malonyl-CoA <=> Malonyl-[acyl-carrier protein]. Malonyl-CoA + Acyl-carrier protein <=> CoA + Malonyl-[acyl-carrier protein] (R01626, EC 2.3.1.39). Catalysed by [acyl-carrier-protein] S-malonyltransferase: fabD (LXD69_02605).
- Acetyl-CoA <=> Malonyl-CoA. ATP + Acetyl-CoA + HCO3- <=> ADP + Orthophosphate + Malonyl-CoA (R00742, EC 6.4.1.2). Catalysed by acetyl-CoA carboxylase, biotin carboxylase subunit: accC (LXD69_04080); acetyl-CoA carboxylase carboxyl transferase subunit alpha: LXD69_10935; acetyl-CoA carboxylase carboxyl transferase subunit beta: accD (LXD69_08010); acetyl-CoA carboxylase biotin carboxyl carrier protein: accB (LXD69_04085).
- Acetate <=> Acetyl-CoA. ATP + Acetate + CoA <=> AMP + Diphosphate + Acetyl-CoA (R00235, EC 6.2.1.1). Catalysed by acetyl-CoA synthetase: acs (LXD69_13820).
- Propanoyl-CoA + Acetyl-CoA <=> 2-Methylacetoacetyl-CoA. Propanoyl-CoA + Acetyl-CoA <=> CoA + 2-Methylacetoacetyl-CoA (R00927, EC 2.3.1.16). Catalysed by acetyl-CoA acyltransferase: LXD69_12905.
- Acetaldehyde <=> Acetate. Acetaldehyde + NADP+ + H2O <=> Acetate + NADPH + H+ (R00711, EC 1.2.1.-). Catalysed by aldehyde dehydrogenase: LXD69_14840.
- Malonyl-CoA <=> Dodecanoyl-[acyl-carrier protein]. Malonyl-CoA + Acetyl-CoA <=> Dodecanoyl-[acyl-carrier protein] (R11671). Catalysed by 3-oxoacyl-[acyl-carrier protein] reductase: fabG (LXD69_14570); enoyl-[acyl-carrier protein] reductase I: LXD69_11135; [acyl-carrier-protein] S-malonyltransferase: fabD.
- 4-Hydroxybenzoyl-CoA <=> 4-Hydroxybenzoate. 4-Hydroxybenzoyl-CoA + H2O <=> 4-Hydroxybenzoate + CoA (R01301, EC 3.1.2.23). Catalysed by 4-hydroxybenzoyl-CoA thioesterase: LXD69_15385.
- L-Aspartate <=> Oxaloacetate. L-Aspartate + 2-Oxoglutarate <=> Oxaloacetate + L-Glutamate (R00355, EC 2.6.1.1). Catalysed by aspartate aminotransferase: LXD69_02530, LXD69_16790.
- Oxaloacetate <=> Phosphoenolpyruvate. ATP + Oxaloacetate <=> ADP + Phosphoenolpyruvate + CO2 (R00341, EC 4.1.1.49). Catalysed by phosphoenolpyruvate carboxykinase (ATP): pckA (LXD69_06860).
- Pyruvate <=> Phosphoenolpyruvate. ATP + Pyruvate <=> ADP + Phosphoenolpyruvate (R00200, EC 2.7.1.40). Catalysed by pyruvate kinase: pyk (LXD69_06100).
- Pyruvate <=> Acetyl-CoA. Pyruvate + CoA + NAD+ <=> Acetyl-CoA + CO2 + NADH + H+ (R00209, EC 1.2.1.104). Catalysed by pyruvate dehydrogenase E1 component subunit alpha: pdhA (LXD69_01715); pyruvate dehydrogenase E1 component subunit beta: LXD69_08310; dihydrolipoyl dehydrogenase: lpdA; pyruvate dehydrogenase E2 component (dihydrolipoyllysine-residue acetyltransferase): LXD69_01710.
- Sinapyl alcohol <=> Syringyl lignin (R03919, EC 1.11.1.21). Catalysed by catalase-peroxidase: katG (LXD69_01320).
- L-Tyrosine <=> 3-(4-Hydroxyphenyl)pyruvate. L-Tyrosine + 2-Oxoglutarate <=> 3-(4-Hydroxyphenyl)pyruvate + L-Glutamate (R00734, EC 2.6.1.1, 2.6.1.9). Catalysed by aspartate aminotransferase: LXD69_02530, LXD69_16790; histidinol-phosphate aminotransferase: hisC.
- Coniferyl alcohol <=> Guaiacyl lignin (R02596, EC 1.11.1.21). Catalysed by catalase-peroxidase: katG.
- 4-Coumaryl alcohol <=> p-Hydroxyphenyl lignin (R04007, EC 1.11.1.21). Catalysed by catalase-peroxidase: katG.
- all-trans-Neurosporene <=> beta-Zeacarotene (R04801, EC 5.5.1.19). Catalysed by lycopene beta-cyclase: LXD69_05565.
- Dimethylallyl diphosphate <=> tRNA containing 6-isopentenyladenosine. Dimethylallyl diphosphate + tRNA adenine <=> Diphosphate + tRNA containing 6-isopentenyladenosine (R01122, EC 2.5.1.75). Catalysed by tRNA dimethylallyltransferase: miaA (LXD69_16255).
- Menaquinone <=> Menaquinol. Menaquinone + H+ + NADH <=> Menaquinol + NAD+ (R02964, EC 1.6.5.2). Catalysed by NAD(P)H dehydrogenase (quinone): LXD69_06770.
- Phylloquinol <=> Phylloquinone. Phylloquinone + NADH + H+ <=> Phylloquinol + NAD+ (R03816, EC 1.6.5.2). Catalysed by NAD(P)H dehydrogenase (quinone): LXD69_06770.
- L-Valine <=> 3-Methyl-2-oxobutanoic acid. L-Valine + H2O + NAD+ <=> 3-Methyl-2-oxobutanoic acid + Ammonia + NADH + H+ (R01434, EC 1.4.1.9). Catalysed by leucine dehydrogenase: LXD69_01190.
- L-Isoleucine <=> (S)-3-Methyl-2-oxopentanoic acid. L-Isoleucine + NAD+ + H2O <=> (S)-3-Methyl-2-oxopentanoic acid + Ammonia + NADH + H+ (R02196, EC 1.4.1.9). Catalysed by leucine dehydrogenase: LXD69_01190.
- L-Histidine <=> Histamine. L-Histidine <=> Histamine + CO2 (R01167, EC 4.1.1.22). Catalysed by histidine decarboxylase: LXD69_09855.
- 2-Oxoglutarate <=> Succinyl-CoA. 2-Oxoglutarate + CoA + NAD+ <=> Succinyl-CoA + CO2 + NADH + H+ (R08549, EC 1.2.1.105). Catalysed by 2-oxoglutarate dehydrogenase E1 component: LXD69_06740; dihydrolipoyl dehydrogenase: lpdA; 2-oxoglutarate dehydrogenase E2 component (dihydrolipoamide succinyltransferase): odhB (LXD69_06735), LXD69_10555.
- N-Acetyl-L-glutamate <=> N-Acetyl-L-glutamate 5-phosphate. ATP + N-Acetyl-L-glutamate <=> ADP + N-Acetyl-L-glutamate 5-phosphate (R02649, EC 2.7.2.8). Catalysed by acetylglutamate kinase: argB (LXD69_16670).
- Links L-2,4-Diaminobutanoate and 1,3-Diaminopropane. L-2,4-Diaminobutanoate <=> 1,3-Diaminopropane + CO2 (R07650, EC 4.1.1.86). Catalysed by L-2,4-diaminobutyrate decarboxylase: LXD69_06490.
- Uroporphyrinogen I <=> Coproporphyrinogen I. Uroporphyrinogen I <=> Coproporphyrinogen I + 4 CO2 (R04972, EC 4.1.1.37). Catalysed by uroporphyrinogen decarboxylase: hemE.
- Protoporphyrin <=> Magnesium protoporphyrin. ATP + Protoporphyrin + Magnesium cation + H2O <=> ADP + Orthophosphate + Magnesium protoporphyrin + 2 H+ (R03877, EC 6.6.1.1). Catalysed by magnesium chelatase subunit I: LXD69_17060.
- Heme <=> Heme O. Heme + H2O + trans,trans-Farnesyl diphosphate <=> Heme O + Diphosphate (R07411, EC 2.5.1.141). Catalysed by heme o synthase: cyoE (LXD69_07780).
- Heme O <=> Heme A. Heme O + H2O + 2 Acceptor <=> Heme A + 2 Reduced acceptor (R07412, EC 1.17.99.9). Catalysed by heme a synthase: LXD69_16780.
- 3-Phospho-D-glycerate <=> 3-Phospho-D-glyceroyl phosphate. ATP + 3-Phospho-D-glycerate <=> ADP + 3-Phospho-D-glyceroyl phosphate (R01512, EC 2.7.2.3). Catalysed by phosphoglycerate kinase: LXD69_05125.
- 3-Phospho-D-glycerate <=> 3-Phosphonooxypyruvate. 3-Phospho-D-glycerate + NAD+ <=> 3-Phosphonooxypyruvate + NADH + H+ (R01513, EC 1.1.1.95). Catalysed by D-3-phosphoglycerate dehydrogenase / 2-oxoglutarate reductase: LXD69_17485.
- L-Serine <=> Pyruvate. L-Serine <=> Pyruvate + Ammonia (R00220, EC 4.3.1.17, 4.3.1.19). Catalysed by L-serine dehydratase: LXD69_15220; threonine dehydratase: ilvA (LXD69_08975).
- O-Phospho-L-serine <=> 3-Phosphonooxypyruvate. O-Phospho-L-serine + 2-Oxoglutarate <=> 3-Phosphonooxypyruvate + L-Glutamate (R04173, EC 2.6.1.52). Catalysed by phosphoserine aminotransferase: serC (LXD69_17480).
- L-Serine <=> L-Cysteine. L-Serine + Hydrogen sulfide <=> L-Cysteine + H2O (R00891, EC 4.2.1.22). Catalysed by cystathionine beta-synthase: LXD69_09180, LXD69_10340.
- L-Serine <=> L-Cystathionine. L-Serine + L-Homocysteine <=> L-Cystathionine + H2O (R01290, EC 4.2.1.22). Catalysed by cystathionine beta-synthase: LXD69_09180, LXD69_10340.
- L-Cystathionine <=> L-Homocysteine. L-Cystathionine + H2O <=> L-Homocysteine + Ammonia + Pyruvate (R01286, EC 4.4.1.13). Catalysed by cysteine-S-conjugate beta-lyase: LXD69_04415.
- L-Homocysteine <=> L-Methionine. 5-Methyltetrahydrofolate + L-Homocysteine <=> Tetrahydrofolate + L-Methionine (R00946, EC 2.1.1.13). Catalysed by 5-methyltetrahydrofolate--homocysteine methyltransferase: metH (LXD69_03585).
- 2-(2'-Methylthio)ethylmalic acid <=> 3-(2'-Methylthio)ethylmalic acid (R08620, EC 4.2.1.170). Catalysed by 3-isopropylmalate/(R)-2-methylmalate dehydratase large subunit: leuC.
- 2-Oxo-5-methylthiopentanoic acid <=> Homomethionine. 2-Oxo-5-methylthiopentanoic acid + L-Amino acid <=> Homomethionine + 2-Oxo acid (R08622, EC 2.6.1.-). Catalysed by branched-chain amino acid aminotransferase: LXD69_09000, LXD69_09695, LXD69_12830.
- L-Homocysteine <=> L-Methionine. 5-Methyltetrahydropteroyltri-L-glutamate + L-Homocysteine <=> Tetrahydropteroyltri-L-glutamate + L-Methionine (R04405, EC 2.1.1.14). Catalysed by 5-methyltetrahydropteroyltriglutamate--homocysteine methyltransferase: metE (LXD69_03805).
- 2-Phospho-D-glycerate <=> Phosphoenolpyruvate. 2-Phospho-D-glycerate <=> Phosphoenolpyruvate + H2O (R00658, EC 4.2.1.11). Catalysed by enolase 1/2/3: eno (LXD69_00840).
- 2-Phospho-D-glycerate <=> 3-Phospho-D-glycerate (R01518, EC 5.4.2.12). Catalysed by 2,3-bisphosphoglycerate-independent phosphoglycerate mutase: gpmI (LXD69_02370).
- Ammonia <=> L-Glutamine. L-Glutamine + H2O <=> L-Glutamate + Ammonia (R00256, EC 3.5.1.2, 6.3.5.5). Catalysed by glutaminase: LXD69_12370; carbamoyl-phosphate synthase large subunit: carB; carbamoyl-phosphate synthase small subunit: carA.
- L-Proline <=> (S)-1-Pyrroline-5-carboxylate. L-Proline + NAD+ <=> (S)-1-Pyrroline-5-carboxylate + NADH + H+ (R01248, EC 1.5.1.2). Catalysed by pyrroline-5-carboxylate reductase: proC (LXD69_12175).
- L-Proline <=> (S)-1-Pyrroline-5-carboxylate. L-Proline + NADP+ <=> (S)-1-Pyrroline-5-carboxylate + NADPH + H+ (R01251, EC 1.5.1.2). Catalysed by pyrroline-5-carboxylate reductase: proC.
- L-Proline <=> (S)-1-Pyrroline-5-carboxylate. L-Proline + Quinone <=> (S)-1-Pyrroline-5-carboxylate + Hydroquinone (R01253, EC 1.5.5.2). Catalysed by proline dehydrogenase: LXD69_14645.
- CDP-diacylglycerol <=> Phosphatidylserine. CDP-diacylglycerol + L-Serine <=> CMP + Phosphatidylserine (R01800, EC 2.7.8.8). Catalysed by CDP-diacylglycerol---serine O-phosphatidyltransferase: LXD69_00500.
- Phosphatidylserine <=> Phosphatidylethanolamine. Phosphatidylserine <=> Phosphatidylethanolamine + CO2 (R02055, EC 4.1.1.65). Catalysed by phosphatidylserine decarboxylase: LXD69_17195.
- Phosphatidate <=> CDP-diacylglycerol. CTP + Phosphatidate <=> Diphosphate + CDP-diacylglycerol (R01799, EC 2.7.7.41). Catalysed by phosphatidate cytidylyltransferase: LXD69_17190.
- Phosphatidate <=> 1-Acyl-sn-glycerol 3-phosphate. Phosphatidate + CoA <=> 1-Acyl-sn-glycerol 3-phosphate + Acyl-CoA (R02241, EC 2.3.1.51). Catalysed by 1-acyl-sn-glycerol-3-phosphate acyltransferase: LXD69_05425, LXD69_05555.
- 1,2-Diacyl-sn-glycerol <=> Phosphatidate. ATP + 1,2-Diacyl-sn-glycerol <=> ADP + Phosphatidate (R02240, EC 2.7.1.107). Catalysed by diacylglycerol kinase (ATP): LXD69_16515.
- ADP <=> ATP. ATP + NDP <=> ADP + Nucleoside triphosphate (R00331, EC 2.7.4.6). Catalysed by nucleoside-diphosphate kinase: LXD69_10510.
- L-Ornithine <=> L-Glutamate 5-semialdehyde. L-Ornithine + 2-Oxoglutarate <=> L-Glutamate 5-semialdehyde + L-Glutamate (R00667, EC 2.6.1.13). Catalysed by ornithine--oxo-acid transaminase: rocD (LXD69_17215).
- N-Acetyl-L-glutamate 5-semialdehyde <=> N-Acetyl-L-glutamate 5-phosphate. N-Acetyl-L-glutamate 5-semialdehyde + Orthophosphate + NADP+ <=> N-Acetyl-L-glutamate 5-phosphate + NADPH + H+ (R03443, EC 1.2.1.38). Catalysed by N-acetyl-gamma-glutamyl-phosphate reductase: argC (LXD69_16655).
- sn-Glycerol 3-phosphate <=> Glycerone phosphate. sn-Glycerol 3-phosphate + NAD+ <=> Glycerone phosphate + NADH + H+ (R00842, EC 1.1.1.94). Catalysed by glycerol-3-phosphate dehydrogenase (NAD(P)+): LXD69_04595.
- sn-Glycerol 3-phosphate <=> Glycerone phosphate. sn-Glycerol 3-phosphate + NADP+ <=> Glycerone phosphate + NADPH + H+ (R00844, EC 1.1.1.94). Catalysed by glycerol-3-phosphate dehydrogenase (NAD(P)+): LXD69_04595.
- D-Ribulose 5-phosphate <=> D-Xylulose 5-phosphate (R01529, EC 5.1.3.1). Catalysed by ribulose-phosphate 3-epimerase: rpe (LXD69_08555).
- 2-Polyprenyl-6-methoxy-1,4-benzoquinone <=> 2-Polyprenyl-3-methyl-6-methoxy-1,4-benzoquinone. 2-Polyprenyl-6-methoxy-1,4-benzoquinone + S-Adenosyl-L-methionine <=> 2-Polyprenyl-3-methyl-6-methoxy-1,4-benzoquinone + S-Adenosyl-L-homocysteine (R08774). Catalysed by demethylmenaquinone methyltransferase / 2-methoxy-6-polyprenyl-1,4-benzoquinol methylase: ubiE.
- D-Fructose 6-phosphate <=> D-Fructose 1,6-bisphosphate. ATP + D-Fructose 6-phosphate <=> ADP + D-Fructose 1,6-bisphosphate (R00756, EC 2.7.1.11). Catalysed by 6-phosphofructokinase 1: pfkA (LXD69_12560).
- D-Fructose 1,6-bisphosphate <=> Glycerone phosphate + D-Glyceraldehyde 3-phosphate (R01068, EC 4.1.2.13). Catalysed by fructose-bisphosphate aldolase, class II: fbaA (LXD69_08015).
- D-Glyceraldehyde 3-phosphate <=> Glycerone phosphate (R01015, EC 5.3.1.1). Catalysed by triosephosphate isomerase (TIM): tpiA (LXD69_14100).
- D-Glyceraldehyde 3-phosphate <=> 3-Phospho-D-glyceroyl phosphate. D-Glyceraldehyde 3-phosphate + Orthophosphate + NAD+ <=> 3-Phospho-D-glyceroyl phosphate + NADH + H+ (R01061, EC 1.2.1.12). Catalysed by glyceraldehyde 3-phosphate dehydrogenase (phosphorylating): LXD69_00050, gap (LXD69_09360), gap (LXD69_12565).
- D-Glyceraldehyde 3-phosphate + D-Fructose 6-phosphate <=> D-Erythrose 4-phosphate + D-Xylulose 5-phosphate. D-Fructose 6-phosphate + D-Glyceraldehyde 3-phosphate <=> D-Erythrose 4-phosphate + D-Xylulose 5-phosphate (R01067, EC 2.2.1.1). Catalysed by transketolase: LXD69_10910, LXD69_10915.
- D-Glyceraldehyde 3-phosphate + Sedoheptulose 7-phosphate <=> D-Xylulose 5-phosphate + D-Ribose 5-phosphate. Sedoheptulose 7-phosphate + D-Glyceraldehyde 3-phosphate <=> D-Ribose 5-phosphate + D-Xylulose 5-phosphate (R01641, EC 2.2.1.1). Catalysed by transketolase: LXD69_10910, LXD69_10915.
- D-Ribose 5-phosphate <=> 5-Phospho-alpha-D-ribose 1-diphosphate. ATP + D-Ribose 5-phosphate <=> AMP + 5-Phospho-alpha-D-ribose 1-diphosphate (R01049, EC 2.7.6.1). Catalysed by ribose-phosphate pyrophosphokinase: LXD69_04150, prs (LXD69_04565).
- D-Ribose 5-phosphate <=> D-Ribulose 5-phosphate (R01056, EC 5.3.1.6). Catalysed by ribose 5-phosphate isomerase B: rpiB (LXD69_05255).
- D-Glyceraldehyde 3-phosphate + Sedoheptulose 7-phosphate <=> D-Erythrose 4-phosphate + D-Fructose 6-phosphate. Sedoheptulose 7-phosphate + D-Glyceraldehyde 3-phosphate <=> D-Erythrose 4-phosphate + D-Fructose 6-phosphate (R08575, EC 2.2.1.2). Catalysed by transaldolase: fsa (LXD69_14005).
- D-Fructose 6-phosphate <=> D-Fructose 1,6-bisphosphate. D-Fructose 1,6-bisphosphate + H2O <=> D-Fructose 6-phosphate + Orthophosphate (R00762, EC 3.1.3.11). Catalysed by fructose-1,6-bisphosphatase I: fbp (LXD69_03865).
- 2-Oxoadipate <=> Glutaryl-CoA. 2-Oxoadipate + CoA + NAD+ <=> Glutaryl-CoA + CO2 + NADH + H+ (R01933, EC 1.2.1.-). Catalysed by dihydrolipoyl dehydrogenase: lpdA; 2-oxoglutarate dehydrogenase E2 component (dihydrolipoamide succinyltransferase): odhB, LXD69_10555.
- Glutaryl-CoA <=> Crotonoyl-CoA. Glutaryl-CoA + Electron-transferring flavoprotein <=> Crotonoyl-CoA + Reduced electron-transferring flavoprotein + CO2 (R02488, EC 1.3.8.6). Catalysed by glutaryl-CoA dehydrogenase: LXD69_07025.
- Cephalosporin C <=> (7R)-7-(5-Carboxy-5-oxopentanoyl)aminocephalosporinate. Cephalosporin C + H2O + Oxygen <=> (7R)-7-(5-Carboxy-5-oxopentanoyl)aminocephalosporinate + Ammonia + Hydrogen peroxide (R07400, EC 1.4.3.3). Catalysed by D-amino-acid oxidase: LXD69_00715.
- Indole <=> L-Tryptophan. L-Serine + Indole <=> L-Tryptophan + H2O (R00674, EC 4.2.1.20). Catalysed by tryptophan synthase alpha chain: trpA; tryptophan synthase beta chain: trpB.
- L-Arginine <=> Agmatine. L-Arginine <=> Agmatine + CO2 (R00566, EC 4.1.1.19). Catalysed by arginine decarboxylase: LXD69_14655.
- Agmatine <=> Putrescine. Agmatine + H2O <=> Putrescine + Urea (R01157, EC 3.5.3.11). Catalysed by agmatinase: LXD69_03490.
- Propanoyl-CoA <=> (S)-Methylmalonyl-CoA. ATP + Propanoyl-CoA + HCO3- <=> ADP + Orthophosphate + (S)-Methylmalonyl-CoA (R01859, EC 6.4.1.3). Catalysed by propionyl-CoA carboxylase beta subunit: LXD69_17690.
- Prephenate <=> 3-(4-Hydroxyphenyl)pyruvate. Prephenate + NAD+ <=> 3-(4-Hydroxyphenyl)pyruvate + CO2 + NADH + H+ (R01728, EC 1.3.1.12). Catalysed by prephenate dehydrogenase: LXD69_03555.
- Isocitrate <=> Oxalosuccinate. Isocitrate + NADP+ <=> Oxalosuccinate + NADPH + H+ (R01899, EC 1.1.1.42). Catalysed by isocitrate dehydrogenase: LXD69_16105.
- Oxalosuccinate <=> 2-Oxoglutarate. Oxalosuccinate <=> 2-Oxoglutarate + CO2 (R00268, EC 1.1.1.42). Catalysed by isocitrate dehydrogenase: LXD69_16105.
- (S)-Malate <=> Oxaloacetate. (S)-Malate + Quinone <=> Oxaloacetate + Hydroquinone (R00361, EC 1.1.5.4). Catalysed by malate dehydrogenase (quinone): LXD69_16700.
- (S)-Malate <=> Fumarate. (S)-Malate <=> Fumarate + H2O (R01082, EC 4.2.1.2). Catalysed by fumarate hydratase, class I: LXD69_06480; fumarate hydratase, class II: fumC (LXD69_11430).
- D-Glucose 1-phosphate <=> alpha-D-Glucose 6-phosphate (R00959, EC 5.4.2.2). Catalysed by phosphoglucomutase: LXD69_09830.
- alpha-D-Glucose 6-phosphate <=> beta-D-Glucose 6-phosphate (R02739, EC 5.3.1.9). Catalysed by glucose-6-phosphate isomerase: pgi (LXD69_05990).
- alpha-D-Glucose 6-phosphate <=> beta-D-Fructose 6-phosphate (R02740, EC 5.3.1.9). Catalysed by glucose-6-phosphate isomerase: pgi.
- alpha-D-Glucose 6-phosphate <=> D-Fructose 6-phosphate (R13199, EC 5.3.1.9). Catalysed by glucose-6-phosphate isomerase: pgi.
- D-Glucose 1-phosphate <=> D-Glucose 6-phosphate (R08639, EC 5.4.2.2). Catalysed by phosphoglucomutase: LXD69_09830.
- D-Glucose 6-phosphate <=> D-Fructose 6-phosphate (R00771, EC 5.3.1.9). Catalysed by glucose-6-phosphate isomerase: pgi.
- Starch <=> Maltose + Dextrin. Starch <=> Dextrin + Maltose (R02112, EC 3.2.1.1). Catalysed by alpha-amylase: LXD69_07950, LXD69_11860.
- Maltodextrin <=> Maltose. Maltodextrin + H2O <=> Maltose (R11262, EC 3.2.1.1). Catalysed by alpha-amylase: LXD69_07950, LXD69_11860.
- Succinate <=> Succinyl-CoA. ATP + Succinate + CoA <=> ADP + Orthophosphate + Succinyl-CoA (R00405, EC 6.2.1.5). Catalysed by succinyl-CoA synthetase alpha subunit: sucD (LXD69_14575); succinyl-CoA synthetase beta subunit: sucC (LXD69_12235).
- Succinate <=> Fumarate. Quinone + Succinate <=> Hydroquinone + Fumarate (R02164, EC 1.3.5.1). Catalysed by succinate dehydrogenase flavoprotein subunit: LXD69_04260; succinate dehydrogenase iron-sulfur subunit: LXD69_04255; succinate dehydrogenase cytochrome b subunit: LXD69_04265.
- L-Threonine <=> Glycine. L-Threonine <=> Glycine + Acetaldehyde (R00751, EC 4.1.2.48). Catalysed by threonine aldolase: LXD69_16825.
- L-Threonine <=> 2-Oxobutanoate. L-Threonine <=> 2-Oxobutanoate + Ammonia (R00996, EC 4.3.1.19). Catalysed by threonine dehydratase: ilvA.
- Links Echinenone and 3'-Hydroxyechinenone. Echinenone + 2 Reduced ferredoxin + H+ + Oxygen <=> 3'-Hydroxyechinenone + 2 Oxidized ferredoxin + H2O (R07561, EC 1.14.15.24). Catalysed by beta-carotene 3-hydroxylase: LXD69_00475.
- Links 3'-Hydroxyechinenone and Adonixanthin. 3'-Hydroxyechinenone + 2 Reduced ferredoxin + H+ + Oxygen <=> Adonixanthin + 2 Oxidized ferredoxin + H2O (R07569, EC 1.14.15.24). Catalysed by beta-carotene 3-hydroxylase: LXD69_00475.
- Echinenone <=> 3-Hydroxyechinenone. Echinenone + 2 Reduced ferredoxin + H+ + Oxygen <=> 3-Hydroxyechinenone + 2 Oxidized ferredoxin + H2O (R07562, EC 1.14.15.24). Catalysed by beta-carotene 3-hydroxylase: LXD69_00475.
- 3-Hydroxyechinenone <=> Adonixanthin. 3-Hydroxyechinenone + 2 Reduced ferredoxin + H+ + Oxygen <=> Adonixanthin + 2 Oxidized ferredoxin + H2O (R07570, EC 1.14.15.24). Catalysed by beta-carotene 3-hydroxylase: LXD69_00475.
- Penicillin <=> Penicilloic acid. Penicillin + H2O <=> Penicilloic acid (R06363, EC 3.5.2.6). Catalysed by beta-lactamase class A: bla (LXD69_13180).
- Fe-coproporphyrin III <=> Coproporphyrin III. Fe-coproporphyrin III + 2 H+ <=> Coproporphyrin III + Fe2+ (R11329, EC 4.99.1.9). Catalysed by protoporphyrin/coproporphyrin ferrochelatase: hemH.
- Aminofructose 6-phosphate <=> Iminoerythrose 4-phosphate. Aminofructose 6-phosphate + D-Ribose 5-phosphate <=> Iminoerythrose 4-phosphate + Sedoheptulose 7-phosphate (R06590, EC 2.2.1.1). Catalysed by transketolase: LXD69_10910, LXD69_10915.
- AMP <=> ADP. ATP + AMP <=> 2 ADP (R00127, EC 2.7.4.3). Catalysed by adenylate kinase: LXD69_01135.
- IMP <=> 1-(5'-Phosphoribosyl)-5-formamido-4-imidazolecarboxamide. IMP + H2O <=> 1-(5'-Phosphoribosyl)-5-formamido-4-imidazolecarboxamide (R01127, EC 3.5.4.10). Catalysed by phosphoribosylaminoimidazolecarboxamide formyltransferase / IMP cyclohydrolase: purH (LXD69_03020).
- IMP <=> Xanthosine 5'-phosphate. IMP + NAD+ + H2O <=> Xanthosine 5'-phosphate + NADH + H+ (R01130, EC 1.1.1.205). Catalysed by IMP dehydrogenase: guaB (LXD69_14795).
- Xanthosine 5'-phosphate <=> Xanthosine. Xanthosine 5'-phosphate + H2O <=> Xanthosine + Orthophosphate (R02719, EC 3.1.3.5). Catalysed by 5'-nucleotidase: LXD69_11085; 5'/3'-nucleotidase: surE (LXD69_07055).
- Xanthosine <=> Xanthine. Xanthosine + Orthophosphate <=> Xanthine + alpha-D-Ribose 1-phosphate (R02297, EC 2.4.2.1). Catalysed by purine-nucleoside phosphorylase: LXD69_01895, LXD69_09350.
- L-Asparagine <=> L-Aspartate. L-Asparagine + H2O <=> L-Aspartate + Ammonia (R00485, EC 3.5.1.1). Catalysed by L-asparaginase: LXD69_06690; L-asparaginase / beta-aspartyl-peptidase: LXD69_10625.
- Sulfate <=> Adenylyl sulfate. ATP + Sulfate <=> Diphosphate + Adenylyl sulfate (R00529, EC 2.7.7.4). Catalysed by sulfate adenylyltransferase subunit 1: LXD69_00770, LXD69_03650; sulfate adenylyltransferase subunit 2: LXD69_00775, LXD69_03655.
- L-Asparagine <=> L-Aspartate. ATP + L-Aspartate + L-Glutamine + H2O <=> AMP + Diphosphate + L-Asparagine + L-Glutamate (R00578, EC 6.3.5.4). Catalysed by asparagine synthase (glutamine-hydrolysing): asnB (LXD69_12045).
- N-Acetylornithine <=> L-Ornithine. N-Acetylornithine + H2O <=> Acetate + L-Ornithine (R00669, EC 3.5.1.16). Catalysed by acetylornithine deacetylase: LXD69_16675.
- 5-Phosphoribosylamine <=> 5-Phospho-alpha-D-ribose 1-diphosphate. 5-Phosphoribosylamine + Diphosphate + L-Glutamate <=> L-Glutamine + 5-Phospho-alpha-D-ribose 1-diphosphate + H2O (R01072, EC 2.4.2.14). Catalysed by amidophosphoribosyltransferase: LXD69_03975.
- L-Leucine <=> 4-Methyl-2-oxopentanoate. L-Leucine + H2O + NAD+ <=> 4-Methyl-2-oxopentanoate + Ammonia + NADH + H+ (R01088, EC 1.4.1.9). Catalysed by leucine dehydrogenase: LXD69_01190.
- L-Leucine <=> 4-Methyl-2-oxopentanoate. L-Leucine + 2-Oxoglutarate <=> 4-Methyl-2-oxopentanoate + L-Glutamate (R01090, EC 2.6.1.42). Catalysed by branched-chain amino acid aminotransferase: LXD69_09000, LXD69_09695, LXD69_12830.
- Butanoyl-CoA <=> Crotonoyl-CoA. Butanoyl-CoA + NAD+ <=> Crotonoyl-CoA + NADH + H+ (R01171, EC 1.3.1.44). Catalysed by enoyl-[acyl-carrier protein] reductase / trans-2-enoyl-CoA reductase (NAD+): LXD69_11130.
- N-Acetylornithine <=> N-Acetyl-L-glutamate 5-semialdehyde. N-Acetylornithine + 2-Oxoglutarate <=> N-Acetyl-L-glutamate 5-semialdehyde + L-Glutamate (R02283, EC 2.6.1.11). Catalysed by acetylornithine/N-succinyldiaminopimelate aminotransferase: LXD69_12295, LXD69_16660.
- (S)-3-Hydroxybutanoyl-CoA <=> Crotonoyl-CoA. (S)-3-Hydroxybutanoyl-CoA <=> Crotonoyl-CoA + H2O (R03026, EC 4.2.1.150). Catalysed by short-chain-enoyl-CoA hydratase: LXD69_05535.
- 5-Phosphoribosylamine <=> 5'-Phosphoribosylglycinamide. ATP + 5-Phosphoribosylamine + Glycine <=> ADP + Orthophosphate + 5'-Phosphoribosylglycinamide (R04144, EC 6.3.4.13). Catalysed by phosphoribosylamine---glycine ligase: purD (LXD69_05395).
- 5'-Phosphoribosylglycinamide <=> 5'-Phosphoribosyl-N-formylglycinamide. 10-Formyltetrahydrofolate + 5'-Phosphoribosylglycinamide <=> Tetrahydrofolate + 5'-Phosphoribosyl-N-formylglycinamide (R04325, EC 2.1.2.2). Catalysed by phosphoribosylglycinamide formyltransferase 1: LXD69_06125.
- 5'-Phosphoribosyl-N-formylglycinamide <=> 2-(Formamido)-N1-(5'-phosphoribosyl)acetamidine. ATP + 5'-Phosphoribosyl-N-formylglycinamide + L-Glutamine + H2O <=> ADP + Orthophosphate + 2-(Formamido)-N1-(5'-phosphoribosyl)acetamidine + L-Glutamate (R04463, EC 6.3.5.3). Catalysed by phosphoribosylformylglycinamidine synthase: purL (LXD69_13020).
- 2-(Formamido)-N1-(5'-phosphoribosyl)acetamidine <=> Aminoimidazole ribotide. ATP + 2-(Formamido)-N1-(5'-phosphoribosyl)acetamidine <=> ADP + Orthophosphate + Aminoimidazole ribotide (R04208, EC 6.3.3.1). Catalysed by phosphoribosylformylglycinamidine cyclo-ligase: LXD69_12125.
- Aminoimidazole ribotide <=> 5-Carboxyamino-1-(5-phospho-D-ribosyl)imidazole. ATP + Aminoimidazole ribotide + HCO3- <=> ADP + Orthophosphate + 5-Carboxyamino-1-(5-phospho-D-ribosyl)imidazole (R07404, EC 6.3.4.18). Catalysed by 5-(carboxyamino)imidazole ribonucleotide synthase: LXD69_01150.
- 5-Carboxyamino-1-(5-phospho-D-ribosyl)imidazole <=> 1-(5-Phospho-D-ribosyl)-5-amino-4-imidazolecarboxylate (R07405, EC 5.4.99.18). Catalysed by 5-(carboxyamino)imidazole ribonucleotide mutase: purE (LXD69_01155).
- 1-(5-Phospho-D-ribosyl)-5-amino-4-imidazolecarboxylate <=> 1-(5'-Phosphoribosyl)-5-amino-4-(N-succinocarboxamide)-imidazole. ATP + 1-(5-Phospho-D-ribosyl)-5-amino-4-imidazolecarboxylate + L-Aspartate <=> ADP + Orthophosphate + 1-(5'-Phosphoribosyl)-5-amino-4-(N-succinocarboxamide)-imidazole (R04591, EC 6.3.2.6). Catalysed by phosphoribosylaminoimidazole-succinocarboxamide synthase: LXD69_11870.
- 1-(5'-Phosphoribosyl)-5-amino-4-(N-succinocarboxamide)-imidazole <=> 1-(5'-Phosphoribosyl)-5-amino-4-imidazolecarboxamide. 1-(5'-Phosphoribosyl)-5-amino-4-(N-succinocarboxamide)-imidazole <=> Fumarate + 1-(5'-Phosphoribosyl)-5-amino-4-imidazolecarboxamide (R04559, EC 4.3.2.2). Catalysed by adenylosuccinate lyase: purB (LXD69_09065).
- 1-(5'-Phosphoribosyl)-5-amino-4-imidazolecarboxamide <=> 1-(5'-Phosphoribosyl)-5-formamido-4-imidazolecarboxamide. 10-Formyltetrahydrofolate + 1-(5'-Phosphoribosyl)-5-amino-4-imidazolecarboxamide <=> Tetrahydrofolate + 1-(5'-Phosphoribosyl)-5-formamido-4-imidazolecarboxamide (R04560, EC 2.1.2.3). Catalysed by phosphoribosylaminoimidazolecarboxamide formyltransferase / IMP cyclohydrolase: purH.
- 5'-Phosphoribosylglycinamide <=> 5'-Phosphoribosyl-N-formylglycinamide. Formate + ATP + 5'-Phosphoribosylglycinamide <=> ADP + Orthophosphate + 5'-Phosphoribosyl-N-formylglycinamide (R06974, EC 6.3.1.21). Catalysed by phosphoribosylglycinamide formyltransferase 2: purT (LXD69_02555).
- 2-Octaprenyl-6-methoxy-1,4-benzoquinone <=> 2-Octaprenyl-3-methyl-6-methoxy-1,4-benzoquinone. 2-Octaprenyl-6-methoxy-1,4-benzoquinone + S-Adenosyl-L-methionine <=> 2-Octaprenyl-3-methyl-6-methoxy-1,4-benzoquinone + S-Adenosyl-L-homocysteine (R04990). Catalysed by demethylmenaquinone methyltransferase / 2-methoxy-6-polyprenyl-1,4-benzoquinol methylase: ubiE.
- Diplopterol <=> Squalene. Squalene + H2O <=> Diplopterol (R07323, EC 4.2.1.129). Catalysed by squalene-hopene/tetraprenyl-beta-curcumene cyclase: LXD69_15565.
- (S)-3-Methyl-2-oxopentanoic acid + Enzyme N6-(lipoyl)lysine <=> [Dihydrolipoyllysine-residue (2-methylpropanoyl)transferase] S-(2-methylbutanoyl)dihydrolipoyllysine + CO2 (R04225, EC 1.2.4.4). Catalysed by 2-oxoisovalerate dehydrogenase E1 component: LXD69_15260.
- Prephytoene diphosphate <=> all-trans-Phytoene + Diphosphate (R07270, EC 2.5.1.32). Catalysed by 15-cis-phytoene synthase: LXD69_00480.
- Enzyme N6-(dihydrolipoyl)lysine + NAD+ <=> Enzyme N6-(lipoyl)lysine + NADH + H+ (R07618, EC 1.8.1.4). Catalysed by dihydrolipoyl dehydrogenase: lpdA.

Other genes on the map:
- LXD69_13600: TauD/TfdA family dioxygenase [K22874; EC 1.14.20.9, 1.14.20.10]
- LXD69_13605: isocyanide synthase family protein [K22952; EC 4.1.99.24]

Modules complete in this genome:
- Lysine biosynthesis, DAP aminotransferase pathway, aspartate => lysine (M00527)
- Valine/isoleucine biosynthesis, pyruvate => valine / 2-oxobutanoate => isoleucine (M00019)
- Cysteine biosynthesis, serine => cysteine (M00021)
- Tryptophan biosynthesis, chorismate => tryptophan (M00023)
- C10-C20 isoprenoid biosynthesis, bacteria (M00364)
- Histidine biosynthesis, PRPP => histidine (M00026)
- Glyoxylate cycle (M00012)
- Pantothenate biosynthesis, valine/L-aspartate => pantothenate (M00119)
- Threonine biosynthesis, aspartate => homoserine => threonine (M00018)
- Heme biosynthesis, plants and bacteria, glutamate => heme (M00121)
- Lycopene biosynthesis, geranylgeranyl-PP => lycopene (M00097)
- Leucine biosynthesis, 2-oxoisovalerate => 2-oxoisocaproate (M00432)
- Siroheme biosynthesis, glutamyl-tRNA => siroheme (M00846)
- dTDP-L-Rha biosynthesis, Glc-1P => dTDP-L-Rha (M00793)
- Zeaxanthin biosynthesis, lycopene => beta-carotene => zeaxanthin (M01045)
